One subsystem of iMA1267 (SBGlab/SBG_GEMs), a genome-scale metabolic model of an organism or community that the file does not name: 33 reactions and 20 genes.
The model file names no subsystems; reactions are grouped by the subsystem or pathway that their identifiers have in BiGG, VMH, KEGG or MetaCyc, so a group may be only a fragment of its pathway.

1. acyl CoA dehydrogenase butanoyl CoA, EC 1.3.3.6, 1.3.8.1, 1.3.8.7
   Butanoyl CoA + FAD <-> Crotonoyl CoA + FADH2  (cytosol)
   Genes: ORM50131.1 [ORM50131_._1] or ORM44826.1 [ORM44826_._1]

2. 3 hydroxyacyl CoA dehydratase 3 hydroxybutanoyl CoA, EC 4.2.1.150, 4.2.1.17, 4.2.1.55
   S 3 Hydroxybutanoyl CoA <-> Crotonoyl CoA + H2O  (cytosol)
   Genes: ORM44827.1 [ORM44827_._1] or ORM49957.1 [ORM49957_._1]

3. acyl CoA dehydrogenase hexanoyl CoA, EC 1.3.99.3
   FAD + Hexanoyl CoA n C60CoA <-> FADH2 + trans Hex 2 enoyl CoA  (cytosol)
   Genes: ORM44826.1 [ORM44826_._1] or ORM50131.1 [ORM50131_._1]

4. 3 hydroxyacyl CoA dehydratase 3 hydroxyhexanoyl CoA, EC 4.2.1.17, 4.2.1.74
   S 3 Hydroxyhexanoyl CoA <-> H2O + trans Hex 2 enoyl CoA  (cytosol)
   Genes: ORM44827.1 [ORM44827_._1] or ORM49957.1 [ORM49957_._1] or ORM48354.1 [ORM48354_._1]

5. acyl CoA dehydrogenase octanoyl CoA, EC 1.3.3.6, 1.3.8.7, 1.3.8.8
   FAD + Octanoyl CoA n C80CoA <-> FADH2 + trans Oct 2 enoyl CoA  (cytosol)
   Genes: ORM50131.1 [ORM50131_._1]

6. 3 hydroxyacyl CoA dehydratase 3 hydroxyoctanoyl CoA, EC 4.2.1.17, 4.2.1.74
   S 3 Hydroxyoctanoyl CoA <-> H2O + trans Oct 2 enoyl CoA  (cytosol)
   Genes: ORM49957.1 [ORM49957_._1] or ORM44827.1 [ORM44827_._1] or ORM48354.1 [ORM48354_._1]

7. acyl CoA dehydrogenase decanoyl CoA, EC 1.3.99.3
   Decanoyl CoA n C100CoA + FAD <-> trans Dec 2 enoyl CoA + FADH2  (cytosol)
   Genes: ORM50131.1 [ORM50131_._1]

8. 3 hydroxyacyl CoA dehydratase 3 hydroxydecanoyl CoA, EC 4.2.1.17, 4.2.1.74
   S 3 Hydroxydecanoyl CoA <-> trans Dec 2 enoyl CoA + H2O  (cytosol)
   Genes: ORM49957.1 [ORM49957_._1] or ORM44827.1 [ORM44827_._1] or ORM48354.1 [ORM48354_._1]

9. acyl CoA dehydrogenase dodecanoyl CoA, EC 1.3.3.6, 1.3.8.7, 1.3.8.8
   Dodecanoyl CoA n C120CoA + FAD <-> trans Dodec 2 enoyl CoA + FADH2  (cytosol)
   Genes: ORM50131.1 [ORM50131_._1]

10. 3 hydroxyacyl CoA dehydratase 3 hydroxydodecanoyl CoA, EC 4.2.1.17, 4.2.1.74
   S 3 Hydroxydodecanoyl CoA <-> trans Dodec 2 enoyl CoA + H2O  (cytosol)
   Genes: ORM44827.1 [ORM44827_._1] or ORM49957.1 [ORM49957_._1] or ORM48354.1 [ORM48354_._1]

11. acyl CoA dehydrogenase tetradecanoyl CoA, EC 1.3.3.6, 1.3.8.7, 1.3.8.8
   FAD + Tetradecanoyl CoA n C140CoA <-> FADH2 + trans Tetradec 2 enoyl CoA  (cytosol)
   Genes: ORM50131.1 [ORM50131_._1]

12. 3 hydroxyacyl CoA dehydratase 3 hydroxytetradecanoyl CoA, EC 4.2.1.17, 4.2.1.74
   S 3 Hydroxytetradecanoyl CoA <-> H2O + trans Tetradec 2 enoyl CoA  (cytosol)
   Genes: ORM44827.1 [ORM44827_._1] or ORM49957.1 [ORM49957_._1] or ORM48354.1 [ORM48354_._1]

13. acyl CoA dehydrogenase hexadecanoyl CoA, EC 1.3.3.6, 1.3.8.7, 1.3.8.8
   FAD + Palmitoyl CoA n C160CoA <-> FADH2 + trans Hexadec 2 enoyl CoA  (cytosol)
   Genes: ORM50131.1 [ORM50131_._1]

14. 3 hydroxyacyl CoA dehydratase 3 hydroxyhexadecanoyl CoA, EC 4.2.1.17, 4.2.1.74
   S 3 Hydroxyhexadecanoyl CoA <-> H2O + trans Hexadec 2 enoyl CoA  (cytosol)
   Genes: ORM44827.1 [ORM44827_._1] or ORM49957.1 [ORM49957_._1]

15. acyl CoA dehydrogenase octadecanoyl CoA
   FAD + Stearoyl CoA n C180CoA <-> FADH2 + trans Octadec 2 enoyl CoA  (cytosol)
   Genes: ORM50131.1 [ORM50131_._1]

16. 3 hydroxyacyl CoA dehydratase 3 hydroxyoctadecanoyl CoA, EC 4.2.1.134, 4.2.1.17
   S 3 Hydroxyoctadecanoyl CoA <-> H2O + trans Octadec 2 enoyl CoA  (cytosol)
   Genes: ORM49957.1 [ORM49957_._1] or ORM44827.1 [ORM44827_._1]

17. 3 hydroxyacyl CoA dehydrogenase acetoacetyl CoA, EC 1.1.1.35
   S 3 Hydroxybutanoyl CoA + NAD+ -> Acetoacetyl CoA + H + Nicotinamide adenine dinucleotide reduced  (cytosol)
   Genes: ORM49957.1 [ORM49957_._1] or ORM44824.1 [ORM44824_._1] or ORM49761.1 [ORM49761_._1]

18. acetyl CoA C acetyltransferase, EC 2.3.1.9
   2 Acetyl CoA <-> Acetoacetyl CoA + CoA  (cytosol)
   Genes: ORM46903.1 [ORM46903_._1] or ORM49635.1 [ORM49635_._1]

19. 3 ketoacyl CoA thiolase, EC 2.3.1.9
   Acetoacetyl CoA + CoA -> 2 Acetyl CoA  (cytosol)
   Genes: ORM49956.1 [ORM49956_._1] or ORM44825.1 [ORM44825_._1]

20. acetyl CoA carboxylase, EC 6.4.1.2
   Acetyl CoA + ATP + Bicarbonate -> ADP + H + Malonyl CoA + Phosphate  (cytosol)
   Genes: ORM49064.1 [ORM49064_._1] and ORM48584.1 [ORM48584_._1] and ORM48585.1 [ORM48585_._1] and ORM49885.1 [ORM49885_._1]

21. Malonyl CoA ACP transacylase, EC 2.3.1.-, 2.3.1.0, 2.3.1.39
   acyl carrier protein + Malonyl CoA <-> CoA + Malonyl acyl carrier protein  (cytosol)
   Genes: ORM50103.1 [ORM50103_._1] and ORM50105.1 [ORM50105_._1]

22. beta ketoacyl ACP synthase, EC 2.3.1.-, 2.3.1.179, 2.3.1.180
   Acetyl ACP + H + Malonyl acyl carrier protein -> acyl carrier protein + Acetoacetyl ACP + CO2  (cytosol)
   Genes: ORM50161.1 [ORM50161_._1]

23. Acetyl CoA ACP transacylase, EC 2.3.1.-, 2.3.1.179, 2.3.1.180
   acyl carrier protein + Acetyl CoA <-> Acetyl ACP + CoA  (cytosol)
   Genes: ORM50103.1 [ORM50103_._1] and ORM50161.1 [ORM50161_._1]

24. beta ketoacyl ACP synthase 2, EC 2.3.1.180
   Acetyl CoA + H + Malonyl acyl carrier protein -> Acetoacetyl ACP + CO2 + CoA  (cytosol)
   Genes: ORM50269.1 [ORM50269_._1] or ORM49554.1 [ORM49554_._1]

25. Malonyl ACP decarboxylase, EC 2.3.1, 4.1.1.87
   H + Malonyl acyl carrier protein -> Acetyl ACP + CO2  (cytosol)
   Genes: ORM50161.1 [ORM50161_._1]

26. 3 hydroxyacyl CoA dehydrogenase 3 oxohexanoyl CoA, EC 1.1.1.211, 1.1.1.35
   S 3 Hydroxyhexanoyl CoA + NAD+ -> 3 Oxohexanoyl CoA + H + Nicotinamide adenine dinucleotide reduced  (cytosol)
   Genes: ORM49957.1 [ORM49957_._1] or ORM44824.1 [ORM44824_._1]

27. 3 hydroxyacyl CoA dehydrogenase 3 oxooctanoyl CoA, EC 1.1.1.211, 1.1.1.35
   S 3 Hydroxyoctanoyl CoA + NAD+ -> 3 Oxooctanoyl CoA + H + Nicotinamide adenine dinucleotide reduced  (cytosol)
   Genes: ORM49957.1 [ORM49957_._1] or ORM44824.1 [ORM44824_._1]

28. 3 hydroxyacyl CoA dehydrogenase 3 oxodecanoyl CoA, EC 1.1.1.211, 1.1.1.35
   S 3 Hydroxydecanoyl CoA + NAD+ -> 3 Oxodecanoyl CoA + H + Nicotinamide adenine dinucleotide reduced  (cytosol)
   Genes: ORM49957.1 [ORM49957_._1] or ORM44824.1 [ORM44824_._1]

29. 3 hydroxyacyl CoA dehydrogenase 3 oxododecanoyl CoA, EC 1.1.1.211, 1.1.1.35
   S 3 Hydroxydodecanoyl CoA + NAD+ -> 3 Oxododecanoyl CoA + H + Nicotinamide adenine dinucleotide reduced  (cytosol)
   Genes: ORM49957.1 [ORM49957_._1] or ORM44824.1 [ORM44824_._1]

30. 3 hydroxyacyl CoA dehydrogenase 3 oxotetradecanoyl CoA, EC 1.1.1.211, 1.1.1.35
   S 3 Hydroxytetradecanoyl CoA + NAD+ -> 3 Oxotetradecanoyl CoA + H + Nicotinamide adenine dinucleotide reduced  (cytosol)
   Genes: ORM49957.1 [ORM49957_._1] or ORM44824.1 [ORM44824_._1]

31. 3 hydroxyacyl CoA dehydrogenase 3 oxohexadecanoyl CoA, EC 1.1.1.211, 1.1.1.35
   S 3 Hydroxyhexadecanoyl CoA + NAD+ -> 3 Oxohexadecanoyl CoA + H + Nicotinamide adenine dinucleotide reduced  (cytosol)
   Genes: ORM49957.1 [ORM49957_._1] or ORM44824.1 [ORM44824_._1]

32. 3 hydroxyacyl CoA dehydrogenase 3 oxooctadecanoyl CoA, EC 1.1.1.35
   S 3 Hydroxyoctadecanoyl CoA + NAD+ -> 3 Oxooctadecanoyl CoA + H + Nicotinamide adenine dinucleotide reduced  (cytosol)
   Genes: ORM49957.1 [ORM49957_._1] or ORM44827.1 [ORM44827_._1]

33. 3 hydroxyacyl CoA dehydratase 3 hydroxypentanoyl CoA
   3 Hydroxypentoyl CoA <-> H2O + Pent 2 enoyl CoA  (cytosol)
   Genes: ORM49957.1 [ORM49957_._1] or ORM44827.1 [ORM44827_._1]

Genes: ORM46903.1, ORM49635.1, ORM49064.1, ORM48584.1, ORM48585.1, ORM49885.1, ORM50131.1, ORM44826.1, ORM50103.1, ORM50161.1, ORM44827.1, ORM49957.1, ORM48354.1, ORM44824.1, ORM49761.1, ORM50269.1, ORM49554.1, ORM49956.1, ORM44825.1, ORM50105.1

Subsystem: Membrane Lipid Metabolism